Model Exported from COBRA Toolbox (emilpaulitz/PCM), a genome-scale metabolic model of an organism or community that the file does not name: subsystems with one or two reactions (part 1 of 2)

MetaCyc:L-glutamate biosynthesis V
- alpha-Ketoglutarate, 2-Oxoglutarate + Glutamine + 2 H+, proton + 2 Reduced ferredoxin => 2 Glutamate + 2 Oxidized ferredoxin in the chloroplast. L-glutamate:ferredoxin oxidoreductase (transaminating) (EC 1.4.7.1), encoded by ATSah_0_2G41360 or ATSah_0_5G13010 or ATSah_0_5G51810.

MetaCyc:ammonia assimilation cycle II
- alpha-Ketoglutarate, 2-Oxoglutarate + Glutamine + 2 H+, proton + 2 Reduced ferredoxin => 2 Glutamate + 2 Oxidized ferredoxin in the chloroplast. L-glutamate:ferredoxin oxidoreductase (transaminating) (EC 1.4.7.1), encoded by ATSah_0_2G41360 or ATSah_0_5G13010 or ATSah_0_5G51810.
- Adenosine 5-triphosphate + Ammonia + Glutamate => Adenosine 5-diphosphate + Orthophosphate + Glutamine + H+, proton in the chloroplast. Gln synthetase (EC 6.3.1.2), encoded by ATSah_0_5G35610.

MetaCyc:glutamate-glutamine shuttle
- alpha-Ketoglutarate, 2-Oxoglutarate + Glutamine + 2 H+, proton + 2 Reduced ferredoxin => 2 Glutamate + 2 Oxidized ferredoxin in the chloroplast. L-glutamate:ferredoxin oxidoreductase (transaminating) (EC 1.4.7.1), encoded by ATSah_0_2G41360 or ATSah_0_5G13010 or ATSah_0_5G51810.
- Adenosine 5-triphosphate + Ammonia + Glutamate => Adenosine 5-diphosphate + Orthophosphate + Glutamine + H+, proton in the chloroplast. Gln synthetase (EC 6.3.1.2), encoded by ATSah_0_5G35610.

MetaCyc:L-glutamate biosynthesis IV
- NADH + alpha-Ketoglutarate, 2-Oxoglutarate + Glutamine + H+, proton => NAD+ + 2 Glutamate in the chloroplast. L-glutamate:NAD+ oxidoreductase (transaminating) (EC 1.4.1.14), encoded by ATSah_0_5G51810.

MetaCyc:ammonia assimilation cycle I
- NADH + alpha-Ketoglutarate, 2-Oxoglutarate + Glutamine + H+, proton => NAD+ + 2 Glutamate in the chloroplast. L-glutamate:NAD+ oxidoreductase (transaminating) (EC 1.4.1.14), encoded by ATSah_0_5G51810.
- Adenosine 5-triphosphate + Ammonia + Glutamate => Adenosine 5-diphosphate + Orthophosphate + Glutamine + H+, proton in the chloroplast. Gln synthetase (EC 6.3.1.2), encoded by ATSah_0_5G35610.

MetaCyc:glutathione-peroxide redox reactions
- NADPH + H+, proton + Glutathione disulfide => NADP+ + 2 Glutathione in the chloroplast. glutathione:NADP+ oxidoreductase (EC 1.8.1.7), encoded by ATSah_0_3G49890.
- Hydrogen peroxide + 2 Glutathione => 2 H2O, water + Glutathione disulfide in the chloroplast. glutathione:hydrogen-peroxide oxidoreductase (EC 1.11.1.9), encoded by At4g31870. Imported from aragem model, gpr from Uniprot

MetaCyc:UTP and CTP de novo biosynthesis
- Adenosine 5-triphosphate + Uridine 5-phosphate <=> Adenosine 5-diphosphate + Uridine diphosphate in the chloroplast. ATP:UMP phosphotransferase (EC 2.7.4.14, 2.7.4.22), encoded by At3g18680.
- Adenosine 5-triphosphate + Uridine diphosphate => Adenosine 5-diphosphate + Uridine triphosphate in the chloroplast. ATP:UDP phosphotransferase (EC 2.7.4.6), encoded by ATSah_0_5G61460.

MetaCyc:glycine degradation
- Serine => Ammonia + Pyruvate in the chloroplast. L-serine ammonia-lyase (EC 4.3.1.19, 4.3.1.17), encoded by ATSah_0_3G18870.

MetaCyc:L-glutamine degradation I
- H2O, water + Glutamine => Ammonia + Glutamate in the chloroplast. L-glutamine amidohydrolase (EC 1.4.7.1, 2.6.1.85, 6.3.4.2, 6.3.5.5), encoded by ATSah_0_2G29400 or ATSah_0_2G41360 or ATSah_0_5G13010 or ATSah_0_5G51810.

MetaCyc:superoxide radicals degradation
- 2 H+, proton + 2 Superoxide <=> O2, oxygen + Hydrogen peroxide in the chloroplast. superoxide:superoxide oxidoreductase (EC 1.15.1.1), encoded by ATSah_0_2G28720.
- 2 Hydrogen peroxide => 2 H2O, water + O2, oxygen in the chloroplast. hydrogen-peroxide:hydrogen-peroxide oxidoreductase (EC 1.11.1.21, 1.11.1.6), no gene assigned. Imported from aragem model, gpr from Uniprot

MetaCyc:malate-oxaloacetate shuttle I
- NAD+ + Malate <=> NADH + Oxaloacetate + H+, proton in the chloroplast. (S)-malate:NAD+ oxidoreductase (EC 1.1.1.37), encoded by ATSah_0_3G43000.

MetaCyc:malate-oxaloacetate shuttle II
- NAD+ + Malate <=> NADH + Oxaloacetate + H+, proton in the chloroplast. (S)-malate:NAD+ oxidoreductase (EC 1.1.1.37), encoded by ATSah_0_3G43000.
- NADP+ + Malate <=> NADPH + Oxaloacetate + H+, proton in the chloroplast. (S)-malate:NADP+ oxidoreductase (EC 1.1.1.82), encoded by ATSah_0_5G56550.

MetaCyc:L-aspartate biosynthesis
- alpha-Ketoglutarate, 2-Oxoglutarate + Aspartate <=> Glutamate + Oxaloacetate in the chloroplast. L-Aspartate:2-oxoglutarate aminotransferase (EC 2.6.1.1), encoded by ATSah_0_2G23330 or ATSah_0_4G40260.

MetaCyc:L-aspartate degradation I
- alpha-Ketoglutarate, 2-Oxoglutarate + Aspartate <=> Glutamate + Oxaloacetate in the chloroplast. L-Aspartate:2-oxoglutarate aminotransferase (EC 2.6.1.1), encoded by ATSah_0_2G23330 or ATSah_0_4G40260.

MetaCyc:L-homoserine biosynthesis
- Adenosine 5-triphosphate + Aspartate => Adenosine 5-diphosphate + Aspartyl-4-phosphate in the chloroplast. ATP:L-aspartate 4-phosphotransferase (EC 2.7.2.4), encoded by ATSah_0_1G37900 or ATSah_0_3G11090 or ATSah_0_4G27750 or ATSah_0_5G21110.
- NADP+ + Orthophosphate + Aspartate 4-semialdehyde <=> NADPH + H+, proton + Aspartyl-4-phosphate in the chloroplast. L-Aspartate-4-semialdehyde:NADP+ oxidoreductase (phosphorylating) (EC 1.2.1.11), no gene assigned.

MetaCyc:CMP phosphorylation
- Adenosine 5-triphosphate + Cytidine 5-monophosphate <=> Adenosine 5-diphosphate + CDP in the chloroplast. ATP:CMP phosphotransferase (EC 2.7.4.14, 2.7.4.25), no gene assigned. Imported from aragem model, gpr from Uniprot
- Adenosine 5-triphosphate + CDP => Adenosine 5-diphosphate + Cytidine triphosphate in the chloroplast. ATP:CDP phosphotransferase (EC 2.7.4.6), encoded by ATSah_0_5G61460.

MetaCyc:L-phenylalanine degradation III
- alpha-Ketoglutarate, 2-Oxoglutarate + Phenylalanine <=> Glutamate + Phenylpyruvate in the chloroplast. L-Phenylalanine:2-oxoglutarate aminotransferase (EC 2.6.1.1, 2.6.1.9), encoded by ATSah_0_2G23330 or ATSah_0_4G40260.

MetaCyc:pentose phosphate pathway (oxidative branch) I
- NADP+ + D-Glucose 6-phosphate => NADPH + 3 H+, proton + Glucono-delta-lactone-6-phosphate in the chloroplast. D-glucose-6-phosphate:NADP+ 1-oxidoreductase (EC 1.1.1.49), encoded by ATSah_0_1G18210 or ATSah_0_1G32460 or ATSah_0_5G20940 or ATSah_0_5G35780.
- H2O, water + Glucono-delta-lactone-6-phosphate => H+, proton + 6-Phospho-D-gluconate in the chloroplast. 6-Phosphogluconolactonase (EC 3.1.1.31), encoded by ATSah_0_5G31020.

MetaCyc:glycerol-3-phosphate shuttle
- NADH + H+, proton + glycerone phosphate => NAD+ + sn-Glycerol 3-phosphate in the chloroplast. sn-Glycerol-3-phosphate:NAD+ 2-oxidoreductase (EC 1.1.1.8), no gene assigned.

MetaCyc:glutathione biosynthesis
- Adenosine 5-triphosphate + Glutamate + Cysteine => Adenosine 5-diphosphate + Orthophosphate + gamma-L-Glutamyl-L-cysteine in the chloroplast. L-glutamate:L-cysteine gamma-ligase (ADP-forming) (EC 6.3.2.2), encoded by ATSah_0_4G31340.
- Adenosine 5-triphosphate + Glycine + gamma-L-Glutamyl-L-cysteine => Adenosine 5-diphosphate + Orthophosphate + Glutathione + 2 H+, proton in the chloroplast. gamma-L-glutamyl-L-cysteine:glycine ligase (ADP-forming) (EC 6.3.2.3), encoded by At5g27380. Imported from aragem model, gpr from Uniprot

MetaCyc:L-cysteine biosynthesis I
- Hydrosulfide + O-Acetyl-L-serine => Acetate + Cysteine in the chloroplast. O3-acetyl-L-serine:hydrogen-sulfide 2-amino-2-carboxyethyltransferase; (EC 2.5.1.47), encoded by ATSah_0_2G43920.

MetaCyc:L-leucine degradation I
- alpha-Ketoglutarate, 2-Oxoglutarate + L-Leucine <=> Glutamate + 4-Methyl-2-oxopentanoate in the chloroplast. L-Leucine:2-oxoglutarate aminotransferase (EC 2.6.1.42), encoded by ATSah_0_3G45070.

MetaCyc:mevalonate pathway I (eukaryotes and bacteria)
- [PR0101] Isopentenyl_diphosphate <=> Dimethylallyl_diphosphate in the chloroplast. isopentenyl-diphosphate Delta3-Delta2-isomerase (EC 5.3.3.2), encoded by ATSah_0_3G11860 or ATSah_0_5G24080.

MetaCyc:adenosine deoxyribonucleotides de novo biosynthesis I
- Adenosine 5-triphosphate + dADP => Adenosine 5-diphosphate + dATP in the chloroplast. ATP:dADP phosphotransferase (EC 2.7.4.6), encoded by ATSah_0_5G61460.

MetaCyc:purine deoxyribonucleosides salvage
- Adenosine 5-triphosphate + dADP => Adenosine 5-diphosphate + dATP in the chloroplast. ATP:dADP phosphotransferase (EC 2.7.4.6), encoded by ATSah_0_5G61460.
- Adenosine 5-triphosphate + H+, proton + dGDP => Adenosine 5-diphosphate + dGTP in the chloroplast. ATP:dGDP phosphotransferase (EC 2.7.4.6), encoded by At4g11010 or At4g23900 or At5g63310.

MetaCyc:photosynthesis light reactions I (plastocyanin)
- NADP+ + H+, proton + 2 Reduced ferredoxin <=> NADPH + 2 Oxidized ferredoxin in the chloroplast. Ferredoxin:NADP+ oxidoreductase (EC 1.18.1.2), encoded by ATSah_0_1G28390 and ATSah_0_5G64400.

MetaCyc:L-valine degradation I
- alpha-Ketoglutarate, 2-Oxoglutarate + L-Valine <=> Glutamate + 3-Methyl-2-oxobutanoate in the chloroplast. L-Valine:2-oxoglutarate aminotransferase (EC 2.6.1.42), encoded by ATSah_0_3G45070.

MetaCyc:L-phenylalanine biosynthesis III (cytosolic, plants)
- H+, proton + Prephenate <=> H2O, water + CO2, carbon dioxide + Phenylpyruvate in the chloroplast. prephenate hydro-lyase (decarboxylating; phenylpyruvate-forming) (EC 4.2.1.91, 4.2.1.51), encoded by ATSah_0_1G17060 or ATSah_0_2G28380 or ATSah_0_3G16940 or ATSah_0_5G29260.

MetaCyc:L-citrulline degradation
- Adenosine 5-triphosphate + Carbamate <=> Adenosine 5-diphosphate + H+, proton + Carbamoyl phosphate in the chloroplast. ATP:carbamate phosphotransferase (EC 6.3.5.5), encoded by ATSah_0_1G36610 or ATSah_0_3G36630.
- L-Ornithine + Carbamoyl phosphate <=> Orthophosphate + L-Citrulline in the chloroplast. Carbamoyl-phosphate:L-ornithine carbamoyltransferase (EC 2.1.3.3), encoded by ATSah_0_1G67350.

MetaCyc:L-threonine biosynthesis
- Adenosine 5-triphosphate + Homoserine => Adenosine 5-diphosphate + H+, proton + O-Phosphohomoserine in the chloroplast. H-Ser kinase (EC 2.7.1.39), encoded by ATSah_0_2G18750.
- H2O, water + O-Phosphohomoserine => Orthophosphate + L-Threonine in the chloroplast. O-phospho-L-homoserine phosphate-lyase (adding water;L-threonine-forming) (EC 4.2.3.1), encoded by ATSah_0_1G64910 or ATSah_0_4G38170.

Fatty acid metabolism
- [FA0705] CoA 3:1;O2 [Malonyl-Coenzyme A] + holo-[acyl-carrier-protein] <=> CoA + Malonyl-acyl-carrier-protein in the chloroplast. malonyl-CoA:[acyl-carrier-protein] S-malonyltransferase (EC 2.3.1.39, 2.3.1.85, 2.3.1.86, 2.3.1.-), encoded by ATSah_0_2G30510.

MetaCyc:3-dehydroquinate biosynthesis I
- H2O, water + Phosphoenolpyruvate + Erythrose 4-phosphate <=> Orthophosphate + 3-Deoxy-D-arabino-heptulosonate-7-phosphate in the chloroplast. Phosphoenolpyruvate:D-erythrose-4-phosphate C-(1-carboxyvinyl)transferase (phosphate hydrolysing, 2-carboxy-2-oxoethyl-forming) (EC 2.5.1.54), encoded by ATSah_0_1G30700 or ATSah_0_4G41800 or ATSah_0_4G48110.
- 3-Deoxy-D-arabino-heptulosonate-7-phosphate => Orthophosphate + 3-Dehydroquinate in the chloroplast. 2-Dehydro-3-deoxy-D-arabino-heptonate 7-phosphate phosphate-lyase (cyclyzing) (EC 4.2.3.4), encoded by ATSah_0_5G64330.

MetaCyc:L-isoleucine degradation I
- alpha-Ketoglutarate, 2-Oxoglutarate + H+, proton + L-Isoleucine <=> Glutamate + (S)-3-Methyl-2-oxopentanoic acid in the chloroplast. L-Isoleucine:2-oxoglutarate aminotransferase (EC 2.6.1.42), encoded by ATSah_0_3G45070.

MetaCyc:UDP-N-acetyl-D-glucosamine biosynthesis II
- alpha-D-Glucose 6-phosphate <=> D-Fructose 6-phosphate in the chloroplast. alpha-D-Glucose 6-phosphate ketol-isomerase (EC 5.3.1.9), encoded by ATSah_0_4G32830.

MetaCyc:sucrose degradation III (sucrose invertase)
- alpha-D-Glucose 6-phosphate <=> D-Fructose 6-phosphate in the chloroplast. alpha-D-Glucose 6-phosphate ketol-isomerase (EC 5.3.1.9), encoded by ATSah_0_4G32830.

MetaCyc:gallate biosynthesis
- 3-Dehydroquinate <=> H2O, water + 3-Dehydroshikimate in the chloroplast. 3-dehydroquinate hydro-lyase (EC 4.2.1.10), encoded by ATSah_0_3G15620.

MetaCyc:L-proline biosynthesis I (from L-glutamate)
- L-glutamic <=> H2O, water + H+, proton + (S)-1-pyrroline-5-carboxylate in the chloroplast. (spontaneous), no gene assigned.

MetaCyc:L-proline biosynthesis III (from L-ornithine)
- L-glutamic <=> H2O, water + H+, proton + (S)-1-pyrroline-5-carboxylate in the chloroplast. (spontaneous), no gene assigned.
- alpha-Ketoglutarate, 2-Oxoglutarate + L-Ornithine + H+, proton <=> Glutamate + L-glutamic in the chloroplast. L-ornithine:2-oxo-acid aminotransferase (EC 2.6.1.13), no gene assigned. Evidence and GPR from Uniprot or BRENDA

MetaCyc:L-proline degradation I
- L-glutamic <=> H2O, water + H+, proton + (S)-1-pyrroline-5-carboxylate in the chloroplast. (spontaneous), no gene assigned.

MetaCyc:seleno-amino acid biosynthesis (plants)
- O-Acetyl-L-serine + Hydrogen selenide => Acetate + H+, proton + L-Selenocysteine in the chloroplast. O3-Acetyl-L-serine acetate-lyase (adding hydrogen sulfide) (EC 2.5.1.47), encoded by ATSah_0_2G43920.
- H2O, water + L-Selenocystathionine => Ammonia + Pyruvate + Selenohomocysteine in the chloroplast. selenocystathionine L-homocysteine-lyase (deaminating) (EC 4.4.1.13), encoded by At3g57050.

MetaCyc:beta-carotene biosynthesis
- Lycopene => gamma-carotene in the chloroplast. carotenoid beta-end group lyase (decyclizing) (EC 5.5.1.19), no gene assigned.
- gamma-carotene => beta-Carotene in the chloroplast. carotenoid beta-end group lyase (decyclizing) (EC 5.5.1.19), no gene assigned.

MetaCyc:violaxanthin, antheraxanthin and zeaxanthin interconversion
- O2, oxygen + 2 H+, proton + 2 Reduced ferredoxin + Zeaxanthin => H2O, water + 2 Oxidized ferredoxin + Antheraxanthin in the chloroplast. zeaxanthin,NADH:oxygen oxidoreductase (EC 1.14.15.21), encoded by ATSah_0_5G65240.
- O2, oxygen + 2 H+, proton + 2 Reduced ferredoxin + Antheraxanthin => H2O, water + 2 Oxidized ferredoxin + Violaxanthin in the chloroplast. zeaxanthin,NADH:oxygen oxidoreductase (EC 1.14.15.21), encoded by ATSah_0_5G65240.

MetaCyc:neoxanthin biosynthesis
- Violaxanthin <=> neoxanthin in the chloroplast. violaxanthin-neoxanthin isomerase (epoxide-opening) (EC 5.3.99.9), no gene assigned.
- neoxanthin <=> 9'-cis-Neoxanthin in the chloroplast. rxn04758 (EC 1.14.15.24), encoded by ATSah_0_4G33940 or ATSah_0_5G50930.

MetaCyc:abscisic acid biosynthesis
- O2, oxygen + 9'-cis-Neoxanthin <=> Xanthoxin + C25-Allenic-apo-aldehyde in the chloroplast. 9'-cis-Neoxanthin:9-cis-epoxycarotenoid dioxygenase (EC 1.13.11.51), encoded by ATSah_0_3G23520.

MetaCyc:zeaxanthin biosynthesis
- O2, oxygen + 2 H+, proton + 2 Reduced ferredoxin + beta-Carotene => H2O, water + 2 Oxidized ferredoxin + beta-Cryptoxanthin in the chloroplast. beta-carotene,reduced ferredoxin [iron-sulfur] cluster:oxygen 3-oxidoreductase (EC 1.14.15.24), encoded by ATSah_0_4G33940 or ATSah_0_5G50930.
- O2, oxygen + 2 H+, proton + 2 Reduced ferredoxin + beta-Cryptoxanthin => H2O, water + 2 Oxidized ferredoxin + Zeaxanthin in the chloroplast. beta-cryptoxanthin,reduced ferredoxin [iron-sulfur] cluster:oxygen 3-oxidoreductase (EC 1.14.15.24), encoded by ATSah_0_4G33940 or ATSah_0_5G50930.

MetaCyc:GDP-alpha-D-glucose biosynthesis
- beta-D-glucose 6-phosphate <=> Glucose 1-phosphate in the chloroplast. Phosphoglucomutase (EC 5.4.2.2), encoded by ATSah_0_5G50160.
- 2 H+, proton + Glucose 1-phosphate <=> D-Glucose 6-phosphate in the chloroplast. alpha-D-glucose 1,6-phosphomutase (EC 5.4.2.2), encoded by ATSah_0_5G50160.

MetaCyc:dTDP-beta-L-rhamnose biosynthesis
- beta-D-glucose 6-phosphate <=> Glucose 1-phosphate in the chloroplast. Phosphoglucomutase (EC 5.4.2.2), encoded by ATSah_0_5G50160.
- 2 H+, proton + Glucose 1-phosphate <=> D-Glucose 6-phosphate in the chloroplast. alpha-D-glucose 1,6-phosphomutase (EC 5.4.2.2), encoded by ATSah_0_5G50160.

MetaCyc:ascorbate glutathione cycle
- Hydrogen peroxide + 2 Ascorbate => 2 H2O, water + 2 Monodehydroascorbate in the chloroplast. L-ascorbate peroxidase (EC 1.11.1.11), encoded by ATSah_0_1G69350 or ATSah_0_4G16770.

MetaCyc:CO2 fixation into oxaloacetate (anaplerotic)
- H+, proton + Bicarbonate <=> H2O, water + CO2, carbon dioxide in the chloroplast. carbonate hydro-lyase (carbon-dioxide-forming) (EC 4.2.1.1), encoded by ATSah_0_3G10580.

MetaCyc:cyanate degradation
- H+, proton + Bicarbonate <=> H2O, water + CO2, carbon dioxide in the chloroplast. carbonate hydro-lyase (carbon-dioxide-forming) (EC 4.2.1.1), encoded by ATSah_0_3G10580.

MetaCyc:sulfate activation for sulfonation
- Adenosine 5-triphosphate + Sulfate + H+, proton => Diphosphate, Pyrophosphate + Adenosine 5-phosphosulfate in the chloroplast. ATP sulfurylase (EC 2.7.7.4), encoded by ATSah_0_3G32040 or ATSah_0_4G22580 or ATSah_0_5G42560.
- Adenosine 5-triphosphate + 3 H+, proton + Adenosine 5-phosphosulfate => Adenosine 5-diphosphate + 3'-Phosphoadenylyl sulfate in the chloroplast. ATP:adenylylsulfate 3'-phosphotransferase (EC 2.7.1.25), encoded by At2g14750 or At4g39940 or At5g67520. Imported from aragem model, gpr from Uniprot

MetaCyc:UMP biosynthesis I
- H2O, water + 2 Adenosine 5-triphosphate + Glutamine + Bicarbonate => 2 Adenosine 5-diphosphate + Orthophosphate + Glutamate + 2 H+, proton + Carbamoyl phosphate in the chloroplast. CBP synthase (EC 6.3.5.5), encoded by ATSah_0_1G36610 and ATSah_0_3G36630.

UMP synthesis
- H2O, water + 2 Adenosine 5-triphosphate + Glutamine + Bicarbonate => 2 Adenosine 5-diphosphate + Orthophosphate + Glutamate + 2 H+, proton + Carbamoyl phosphate in the chloroplast. CBP synthase (EC 6.3.5.5), encoded by ATSah_0_1G36610 and ATSah_0_3G36630.

MetaCyc:L-glutamine biosynthesis I
- Adenosine 5-triphosphate + Ammonia + Glutamate => Adenosine 5-diphosphate + Orthophosphate + Glutamine + H+, proton in the chloroplast. Gln synthetase (EC 6.3.1.2), encoded by ATSah_0_5G35610.

glutamine synthesis
- Adenosine 5-triphosphate + Ammonia + Glutamate => Adenosine 5-diphosphate + Orthophosphate + Glutamine + H+, proton in the chloroplast. Gln synthetase (EC 6.3.1.2), encoded by ATSah_0_5G35610.

THF recycling
- Adenosine 5-triphosphate + Formate + 5,6,7,8-Tetrahydrofolate => Adenosine 5-diphosphate + Orthophosphate + 10-Formyltetrahydrofolate in the chloroplast. For-THF ligase (EC 6.3.4.3), no gene assigned.

MetaCyc:NADP biosynthesis
- Adenosine 5-triphosphate + NAD+ => NADP+ + Adenosine 5-diphosphate + H+, proton in the chloroplast. NAD kinase (EC 2.7.1.23), encoded by ATSah_0_1G29890.

NADP synthesis
- Adenosine 5-triphosphate + NAD+ => NADP+ + Adenosine 5-diphosphate + H+, proton in the chloroplast. NAD kinase (EC 2.7.1.23), encoded by ATSah_0_1G29890.

MetaCyc:nitrate reduction II (assimilatory)
- 8 H+, proton + Nitrite + 6 Reduced ferredoxin => 2 H2O, water + Ammonia + 6 Oxidized ferredoxin in the chloroplast. Fd-NO2 reductase (EC 1.7.7.1), encoded by ATSah_0_2G17550.

nitrate assimilation
- 8 H+, proton + Nitrite + 6 Reduced ferredoxin => 2 H2O, water + Ammonia + 6 Oxidized ferredoxin in the chloroplast. Fd-NO2 reductase (EC 1.7.7.1), encoded by ATSah_0_2G17550.

pyrophosphate recycling
- H2O, water + Diphosphate, Pyrophosphate => 2 Orthophosphate + H+, proton in the chloroplast. inorganic PPiase (EC 3.6.1.1), encoded by ATSah_0_5G17960.
- Uridine triphosphate + H+, proton + Glucose 1-phosphate <=> Diphosphate, Pyrophosphate + UDP-Glucose in the chloroplast. UDPG pyrophosphorylase (EC 2.7.7.9), encoded by ATSah_0_3G51210.

NAD synthesis
- glycerone phosphate + iminoaspartate => 2 H2O, water + Orthophosphate + H+, proton + quinolinate in the chloroplast. Quinolinate synthase (EC 2.5.1.72), encoded by ATSah_0_5G48710.
- 2 H+, proton + 5-Phosphoribosyl 1-pyrophosphate + quinolinate => CO2, carbon dioxide + Diphosphate, Pyrophosphate + Nicotinic acid ribonucleotide in the chloroplast. quinolinic acid phosphoribosyltransferase (EC 2.4.2.19), no gene assigned.

PRPP synthesis
- Adenosine 5-triphosphate + D-Ribose 5-phosphate => Adenosine 5-monophosphate + H+, proton + 5-Phosphoribosyl 1-pyrophosphate in the chloroplast. R5P diphosphokinase (EC 2.7.6.1), encoded by ATSah_0_1G19600 or ATSah_0_1G38840 or ATSah_0_2G35640 or ATSah_0_2G44700.

ADN salvage
- Adenosine 5-triphosphate + D-Ribose => Adenosine 5-diphosphate + H+, proton + D-Ribose 5-phosphate in the chloroplast. Ribokinase (EC 2.7.1.15), encoded by ATSah_0_1G25840.

pyruvate decarboxylation
- (R)-N6-lipoyl-L-lysyl-[protein] + 2-(alpha-Hydroxyethyl)thiamine diphosphate => ThPP, Thiamine pyrophosphate + (R)-N6-(S8-acetyldihydrolipoyl)-L-lysine residue in the chloroplast. Pyr dehydrogenase (EC 1.2.4.1), encoded by ATSah_0_1G10090 or ATSah_0_1G36840 or ATSah_0_2G34860.
- CoA + (R)-N6-(S8-acetyldihydrolipoyl)-L-lysine residue <=> [FA0705] CoA 2:0 [Acetyl coenzyme A] + (R)-N6-dihydrolipoyl-L-lysyl-(protein) in the chloroplast. DHL acetyltransferase (EC 2.3.1.12), encoded by ATSah_0_1G40430 or ATSah_0_3G34740.

MetaCyc:UDP-alpha-D-galactose biosynthesis
- UDP-Glucose <=> UDP-alpha-D-galactose in the chloroplast. UDPG epimerase (EC 5.1.3.2), encoded by ATSah_0_2G39230.

UDP-galactose synthesis
- UDP-Glucose <=> UDP-alpha-D-galactose in the chloroplast. UDPG epimerase (EC 5.1.3.2), encoded by ATSah_0_2G39230.

lysophosphatidic acid synthesis, chloroplast
- sn-Glycerol 3-phosphate [chloroplast] + [FA0706] 16:0-acp [Hexadecanoyl-[acyl-carrier-protein]] [chloroplast] => holo-[acyl-carrier-protein] [chloroplast] + [GP1005] LPA(16:0/0:0) [chloroplastMembrane]. glycerol 3-phosphate acyltransferase (EC 2.3.1.15), encoded by ATSah_0_1G38670. PMID 16774646.
- sn-Glycerol 3-phosphate [chloroplast] + [FA0706] 18:1(9Z)-acp [Oleoyl-(acyl-carrier-protein)] [chloroplast] => holo-[acyl-carrier-protein] [chloroplast] + [GP1005] LPA(18:1(9Z)/0:0), prokaryotic [chloroplastMembrane]. glycerol 3-phosphate acyltransferase (EC 2.3.1.15), encoded by ATSah_0_1G38670. PMID 16774646.

phosphatidic acid synthesis, chloroplast
- [FA0706] 16:0-acp [Hexadecanoyl-[acyl-carrier-protein]] [chloroplast] + [GP1005] LPA(16:0/0:0) [chloroplastMembrane] => holo-[acyl-carrier-protein] [chloroplast] + [GP1001] PA(16:0/16:0) [chloroplastMembrane]. 1-acyl-sn-glycerol-3-phosphate acyltransferase (EC 2.3.1.n4), no gene assigned. PMID 15169931.
- [FA0706] 16:0-acp [Hexadecanoyl-[acyl-carrier-protein]] [chloroplast] + [GP1005] LPA(18:1(9Z)/0:0), prokaryotic [chloroplastMembrane] => holo-[acyl-carrier-protein] [chloroplast] + [GP1001] PA(18:1(9Z)/16:0), prokaryotic [chloroplastMembrane]. 1-acyl-sn-glycerol-3-phosphate acyltransferase (EC 2.3.1.n4), no gene assigned. PMID 15169931.

CDP-diacylglycerol synthesis, chloroplast
- Cytidine triphosphate [chloroplast] + H+, proton [chloroplast] + [GP1001] PA(18:1(9Z)/16:0), prokaryotic [chloroplastMembrane] => Diphosphate, Pyrophosphate [chloroplast] + [GP1301] CDP-DG(18:1(9Z)/16:0), prokaryotic [chloroplastMembrane]. CDP-diacylglycerol synthase (EC 2.7.7.41), encoded by ATSah_0_2G45330 or ATSah_0_3G55530.

phosphatidylglycerophosphate synthesis, chloroplast
- sn-Glycerol 3-phosphate [chloroplast] + [GP1301] CDP-DG(18:1(9Z)/16:0), prokaryotic [chloroplastMembrane] => Cytidine 5-monophosphate [chloroplast] + H+, proton [chloroplast] + [GP0501] PGP(18:1(9Z)/16:0), prokaryotic [chloroplastMembrane]. phosphatidylglycerol-phosphate synthase (EC 2.7.8.5), encoded by ATSah_0_2G39410.

sulfolipid synthesis, eukaryotic pathway
- UDP-6-sulfoquinovose [chloroplast] + [GL0201] DG(16:0/18:2(9Z,12Z)), eukaryotic [chloroplastMembrane] => Uridine diphosphate [chloroplast] + H+, proton [chloroplast] + [GL0501] SQDG(16:0/18:2(9Z,12Z)), eukaryotic [chloroplastMembrane]. sulfoquinovosyl transferase (EC 2.4.1.-), encoded by ATSah_0_5G10230.
- O2, oxygen [chloroplast] + 2 H+, proton [chloroplast] + 2 Reduced ferredoxin [chloroplast] + [GL0501] SQDG(16:0/18:2(9Z,12Z)), eukaryotic [chloroplastMembrane] => 2 H2O, water [chloroplast] + 2 Oxidized ferredoxin [chloroplast] + [GL0501] SQDG(16:0/18:3(9Z,12Z,15Z)), eukaryotic [chloroplastMembrane]. sn-2 acyl-lipid omega-3 desaturase, chloroplastic (EC 1.14.19.35), encoded by ATSah_0_3G20030 or ATSah_0_5G14320. PMID 15545277.

MetaCyc:sulfoquinovosyl diacylglycerol biosynthesis
- UDP-Glucose + H+, proton + Sulfite => H2O, water + UDP-6-sulfoquinovose in the chloroplast. UDP-sulfoquinovose synthase (EC 3.13.1.1), encoded by ATSah_0_4G41340.

lipid remodeling, heat shock stress
- H2O, water [chloroplast] + [GL0501] MGDG(18:2(9Z,12Z)_18:3(9Z,12Z,15Z)) [chloroplastMembrane] => H+, proton [chloroplast] + [FA0101] FA 18:3(9Z,12Z,15Z) [chloroplastMembrane] + [GL0401] MGMG(0:0/18:2(9Z,12Z)) [chloroplast]. heat Inducible Lipase (EC 3.1.1.-), no gene assigned.

MetaCyc:alpha-linolenate metabolites biosynthesis
- O2, oxygen [chloroplast] + [FA0101] FA 18:3(9Z,12Z,15Z) [chloroplastMembrane] => [FA0200] FA 18:3;O2 [(9Z,11E,15Z)-(13S)-Hydroperoxyoctadeca-9,11,15-trienoate] [chloroplastMembrane]. 13-lipoperoxidase (EC 1.13.11.12), encoded by ATSah_0_1G59950 or ATSah_0_1G64650 or ATSah_0_3G40960.

MetaCyc:traumatin and (Z)-3-hexen-1-yl acetate biosynthesis
- O2, oxygen [chloroplast] + [FA0101] FA 18:3(9Z,12Z,15Z) [chloroplastMembrane] => [FA0200] FA 18:3;O2 [(9Z,11E,15Z)-(13S)-Hydroperoxyoctadeca-9,11,15-trienoate] [chloroplastMembrane]. 13-lipoperoxidase (EC 1.13.11.12), encoded by ATSah_0_1G59950 or ATSah_0_1G64650 or ATSah_0_3G40960.

MetaCyc:geranyl diphosphate biosynthesis
- [PR0101] Isopentenyl_diphosphate + Dimethylallyl_diphosphate => Diphosphate, Pyrophosphate + Geranyl_diphosphate in the chloroplast. dimethylallyltranstransferase_d0 (EC 2.5.1.1), no gene assigned.

MetaCyc:trans, trans-farnesyl diphosphate biosynthesis
- [PR0101] Isopentenyl_diphosphate + Dimethylallyl_diphosphate => Diphosphate, Pyrophosphate + Geranyl_diphosphate in the chloroplast. dimethylallyltranstransferase_d0 (EC 2.5.1.1), no gene assigned.
- [PR0101] Isopentenyl_diphosphate + Geranyl_diphosphate => Diphosphate, Pyrophosphate + [PR010301] trans_trans-Farnesyl_diphosphate in the chloroplast. (2E,6E)-farnesyl diphosphate synthase (EC 2.5.1.10), encoded by ATSah_0_3G23600 or ATSah_0_3G23630 or ATSah_0_3G23650 or ATSah_0_3G38140 or ATSah_0_3G38750 or (ATSah_0_4G45000 and ATSah_0_4G46590).

MetaCyc:polyisoprenoid biosynthesis
- [PR0101] Isopentenyl_diphosphate + Geranyl_diphosphate => Diphosphate, Pyrophosphate + [PR010301] trans_trans-Farnesyl_diphosphate in the chloroplast. (2E,6E)-farnesyl diphosphate synthase (EC 2.5.1.10), encoded by ATSah_0_3G23600 or ATSah_0_3G23630 or ATSah_0_3G23650 or ATSah_0_3G38140 or ATSah_0_3G38750 or (ATSah_0_4G45000 and ATSah_0_4G46590).

MetaCyc:geranylgeranyl diphosphate biosynthesis
- [PR0101] Isopentenyl_diphosphate + [PR010301] trans_trans-Farnesyl_diphosphate <=> Diphosphate, Pyrophosphate + Geranylgeranyl_diphosphate in the chloroplast. geranylgeranyl pyrophosphate synthetase d0 (EC 2.5.1.29), encoded by ATSah_0_3G23600 or ATSah_0_3G23630 or ATSah_0_3G23650 or ATSah_0_3G38140 or ATSah_0_3G38750 or ATSah_0_4G45000 or At1g17050 or At1g78510 or (ATSah_0_4G45000 and ATSah_0_4G46590).

MetaCyc:plaunotol biosynthesis
- [PR0101] Isopentenyl_diphosphate + [PR010301] trans_trans-Farnesyl_diphosphate <=> Diphosphate, Pyrophosphate + Geranylgeranyl_diphosphate in the chloroplast. geranylgeranyl pyrophosphate synthetase d0 (EC 2.5.1.29), encoded by ATSah_0_3G23600 or ATSah_0_3G23630 or ATSah_0_3G23650 or ATSah_0_3G38140 or ATSah_0_3G38750 or ATSah_0_4G45000 or At1g17050 or At1g78510 or (ATSah_0_4G45000 and ATSah_0_4G46590).

MetaCyc:alpha-carotene biosynthesis
- Lycopene => delta-Carotene in the chloroplast. carotenoid psi-end group lyase (decyclizing); 5.5.1.18, encoded by ATSah_0_5G55260.
- delta-Carotene => alpha-Carotene in the chloroplast. carotenoid beta-end group lyase (decyclizing); 5.5.1.19, no gene assigned.

MetaCyc:lutein biosynthesis
- delta-Carotene => alpha-Carotene in the chloroplast. carotenoid beta-end group lyase (decyclizing); 5.5.1.19, no gene assigned.

MetaCyc:L-asparagine biosynthesis I
- H2O, water + Adenosine 5-triphosphate + Aspartate + Glutamine => Diphosphate, Pyrophosphate + Adenosine 5-monophosphate + Glutamate + H+, proton + L-Asparagine in the chloroplast. L-aspartate:L-glutamine amido-ligase (AMP-forming) (EC 6.3.5.4), no gene assigned.

MetaCyc:4-aminobenzoate biosynthesis I
- Glutamine + H+, proton + Chorismate => Glutamate + 4-Amino-4-deoxychorismate in the chloroplast. chorismate:L-glutamine aminotransferase; 2.6.1.85, encoded by ATSah_0_2G29400.
- 4-Amino-4-deoxychorismate => Pyruvate + H+, proton + 4-Aminobenzoate; p-ABA in the chloroplast. 4-amino-4-deoxychorismate pyruvate-lyase; 4.1.3.38, encoded by (ATSah_0_2G30050 and ATSah_0_5G14450 and ATSah_0_5G56110) or (ATSah_0_2G30050 and ATSah_0_5G56110 and At3g55870).